Carotenoid biosynthesis - Burkholderia thailandensis E444
KEGG pathway btj00906
Organism: Burkholderia thailandensis E444 (Prokaryotes > Bacteria > Betaproteobacteria > Burkholderia)
Derived from the reference map by orthology, which does not show that the pathway is active here.
Class: Metabolism > Metabolism of terpenoids and polyketides

Reactions:
* Geranylgeranyl diphosphate => Prephytoene diphosphate. 2 Geranylgeranyl diphosphate <=> Diphosphate + Prephytoene diphosphate (R02065, EC 2.5.1.32). Catalysed by 15-cis-phytoene synthase: hpnD (BTJ_542).
* Prephytoene diphosphate => 15-cis-Phytoene. Prephytoene diphosphate <=> Diphosphate + 15-cis-Phytoene (R04218, EC 2.5.1.32). Catalysed by 15-cis-phytoene synthase: hpnD.
* Prephytoene diphosphate => 15-cis-Phytoene. Prephytoene diphosphate <=> all-trans-Phytoene + Diphosphate (R07270, EC 2.5.1.32). Catalysed by 15-cis-phytoene synthase: hpnD.
